One subsystem of Path2Models BMID000000140279, a genome-scale metabolic model of Mycobacterium bovis BCG str. Mexico: 15 reactions and 71 genes.
The model assigns no subsystems; reactions are grouped by the KEGG pathway of their KEGG reaction, so a group may be only a fragment of its pathway. Arrows are two-way because the pipeline did not curate directions.

1. (S)-3-Hydroxybutanoyl-CoA hydro-lyase, EC 4.2.1.-, 4.2.1.116, 4.2.1.17, 4.2.1.55
   H2O + crotonoyl-CoA(4-) ⇌ (S)-3-hydroxybutanoyl-CoA(4-)  (intracellular)
   Genes: BCGMEX_0466c or BCGMEX_0650c or BCGMEX_0693 or BCGMEX_0695 or BCGMEX_0883 or BCGMEX_0928 or BCGMEX_0997c or BCGMEX_1100c or BCGMEX_1101c or BCGMEX_1175c or BCGMEX_1176c or BCGMEX_1505 or BCGMEX_1955c or BCGMEX_2495 or BCGMEX_2685 or BCGMEX_2844 or BCGMEX_3060c or BCGMEX_3443 or BCGMEX_3577 or BCGMEX_3612 or BCGMEX_3837 or MetaCyc_GJXR_470_MONOMER or MetaCyc_GJXR_655_MONOMER or MetaCyc_GJXR_701_MONOMER or MetaCyc_GJXR_703_MONOMER or MetaCyc_GJXR_941_MONOMER or MetaCyc_GJXR_1011_MONOMER or MetaCyc_GJXR_1117_MONOMER or MetaCyc_GJXR_1118_MONOMER or MetaCyc_GJXR_1187_MONOMER or MetaCyc_GJXR_1192_MONOMER or MetaCyc_GJXR_1193_MONOMER or MetaCyc_GJXR_1527_MONOMER or MetaCyc_GJXR_1979_MONOMER or MetaCyc_GJXR_2527_MONOMER or MetaCyc_GJXR_2723_MONOMER or MetaCyc_GJXR_2882_MONOMER or MetaCyc_GJXR_3100_MONOMER or MetaCyc_GJXR_3486_MONOMER or MetaCyc_GJXR_3620_MONOMER or MetaCyc_GJXR_3655_MONOMER or MetaCyc_GJXR_3886_MONOMER

2. (S)-3-Hydroxybutanoyl-CoA:NADP+ oxidoreductase, EC 1.1.1.157, 1.1.1.35
   H(+) + acetoacetyl-CoA(4-) + NADPH ⇌ (S)-3-hydroxybutanoyl-CoA(4-) + NADP(+)  (intracellular)
   Genes: BCGMEX_0479 or BCGMEX_1726 or BCGMEX_0883

3. Acetyl-CoA:acetyl-CoA C-acetyltransferase, EC 2.3.1.16, 2.3.1.9
   CoA + acetoacetyl-CoA(4-) ⇌ 2 acetyl-CoA(4-)  (intracellular)
   Genes: BCGMEX_0250 or BCGMEX_0882 or BCGMEX_0937c or BCGMEX_1104c or BCGMEX_1169 or BCGMEX_1357 or BCGMEX_1884 or BCGMEX_3585 or BCGMEX_3608 or BCGMEX_3618c

4. acetaldehyde:NAD+ oxidoreductase (CoA-acetylating), EC 1.2.1.10
   H(+) + NADH(2-) + acetyl-CoA(4-) ⇌ CoA + acetaldehyde + NAD(+)  (intracellular)
   Genes: BCGMEX_3597c or MetaCyc_GJXR_156_MONOMER or MetaCyc_GJXR_231_MONOMER or MetaCyc_GJXR_232_MONOMER or MetaCyc_GJXR_473_MONOMER or MetaCyc_GJXR_800_MONOMER or MetaCyc_GJXR_2912_MONOMER or MetaCyc_GJXR_3640_MONOMER

5. 4-hydroxy-2-oxopentanoate pyruvate-lyase (acetaldehyde-forming), EC 4.1.3.39
   pyruvate + acetaldehyde ⇌ 4-hydroxy-2-oxopentanoate  (intracellular)
   Genes: BCGMEX_3532c or BCGMEX_3596c or MetaCyc_GJXR_3575_MONOMER or MetaCyc_GJXR_3639_MONOMER

6. R02601, EC 4.2.1.-, 4.2.1.80
   H2O + 2-Hydroxy-2,4-pentadienoate ⇌ 4-hydroxy-2-oxopentanoate  (intracellular)
   Genes: BCGMEX_3598c

7. 2-Hydroxymuconate semialdehyde:NAD+ 6-oxidoreductase, EC 1.2.1.-, 1.2.1.32, 1.2.1.85
   2-Hydroxymuconate semialdehyde + H2O + NAD(+) ⇌ H(+) + NADH(2-) + (3E)-2-oxohex-3-enedioate  (intracellular)
   Genes: MetaCyc_GJXR_473_MONOMER

8. 4-Oxalocrotonate carboxy-lyase, EC 4.1.1.77
   H(+) + (3E)-2-oxohex-3-enedioate ⇌ CO(2) + 2-Hydroxy-2,4-pentadienoate  (intracellular)
   Genes: MetaCyc_GJXR_3641_MONOMER

9. 4-Carboxymuconolactone carboxy-lyase, EC 4.1.1.44
   H(+) + 2-(carboxylatomethyl)-5-oxo-2,5-dihydro-2-furoate(2-) ⇌ CO(2) + 5-oxo-4,5-dihydro-2-furylacetate  (intracellular)
   Genes: BCGMEX_0794 or MetaCyc_GJXR_803_MONOMER

10. 5-oxo-2,5-dihydrofuran-2-acetate delta3-delat2-isomerase, EC 5.3.3.4
   5-oxo-2,5-dihydro-2-furylacetate ⇌ 5-oxo-4,5-dihydro-2-furylacetate  (intracellular)
   Genes: MetaCyc_GJXR_329_MONOMER

11. 4-carboxymethylbut-3-en-4-olide enol-lactonohydrolase, EC 3.1.1.24
   H2O + 5-oxo-4,5-dihydro-2-furylacetate ⇌ H(+) + 3-oxoadipate  (intracellular)

12. 2,5-Dihydro-5-oxofuran-2-acetate lyase (decyclizing), EC 5.5.1.1
   H(+) + cis,cis-muconate ⇌ 5-oxo-2,5-dihydro-2-furylacetate  (intracellular)

13. Catechol:oxygen 1,2-oxidoreductase(decyclizing), EC 1.13.11.1
   2 H(+) + cis,cis-muconate ⇌ catechol + dioxygen  (intracellular)

14. Protocatechuate:oxygen 3,4-oxidoreductase (decyclizing), EC 1.13.11.3
   2 H(+) + 3-carboxy-cis,cis-muconate(3-) ⇌ 3,4-dihydroxybenzoate + dioxygen  (intracellular)

15. 2-Carboxy-2,5-dihydro-5-oxofuran-2-acetate lyase (decyclizing), EC 5.5.1.2
   H(+) + 3-carboxy-cis,cis-muconate(3-) ⇌ 2-(carboxylatomethyl)-5-oxo-2,5-dihydro-2-furoate(2-)  (intracellular)

Genes: BCGMEX_0466c, BCGMEX_0650c, BCGMEX_0693, BCGMEX_0695, BCGMEX_0883, BCGMEX_0928, BCGMEX_0997c, BCGMEX_1100c, BCGMEX_1101c, BCGMEX_1175c, BCGMEX_1176c, BCGMEX_1505, BCGMEX_1955c, BCGMEX_2495, BCGMEX_2685, BCGMEX_2844, BCGMEX_3060c, BCGMEX_3443, BCGMEX_3577, BCGMEX_3612, BCGMEX_3837, MetaCyc_GJXR_470_MONOMER, MetaCyc_GJXR_655_MONOMER, MetaCyc_GJXR_701_MONOMER, MetaCyc_GJXR_703_MONOMER, MetaCyc_GJXR_941_MONOMER, MetaCyc_GJXR_1011_MONOMER, MetaCyc_GJXR_1117_MONOMER, MetaCyc_GJXR_1118_MONOMER, MetaCyc_GJXR_1187_MONOMER, MetaCyc_GJXR_1192_MONOMER, MetaCyc_GJXR_1193_MONOMER, MetaCyc_GJXR_1527_MONOMER, MetaCyc_GJXR_1979_MONOMER, MetaCyc_GJXR_2527_MONOMER, MetaCyc_GJXR_2723_MONOMER, MetaCyc_GJXR_2882_MONOMER, MetaCyc_GJXR_3100_MONOMER, MetaCyc_GJXR_3486_MONOMER, MetaCyc_GJXR_3620_MONOMER, MetaCyc_GJXR_3655_MONOMER, MetaCyc_GJXR_3886_MONOMER, BCGMEX_0250, BCGMEX_0882, BCGMEX_0937c, BCGMEX_1104c, BCGMEX_1169, BCGMEX_1357, BCGMEX_1884, BCGMEX_3585, BCGMEX_3608, BCGMEX_3618c, BCGMEX_3532c, BCGMEX_3596c, MetaCyc_GJXR_3575_MONOMER, MetaCyc_GJXR_3639_MONOMER, BCGMEX_3598c, BCGMEX_0794, MetaCyc_GJXR_803_MONOMER, BCGMEX_0479, BCGMEX_1726, BCGMEX_3597c, MetaCyc_GJXR_156_MONOMER, MetaCyc_GJXR_231_MONOMER, MetaCyc_GJXR_232_MONOMER, MetaCyc_GJXR_473_MONOMER, MetaCyc_GJXR_800_MONOMER, MetaCyc_GJXR_2912_MONOMER, MetaCyc_GJXR_3640_MONOMER, MetaCyc_GJXR_329_MONOMER, MetaCyc_GJXR_3641_MONOMER

Subsystem: Benzoate degradation